Chlorocyclohexane and chlorobenzene degradation in Dickeya dadantii (strain Ech586)
Subsystem of Path2Models BMID000000141667, a genome-scale metabolic model of Dickeya dadantii (strain Ech586). It holds 6 reactions and 5 genes.
The model assigns no subsystems; reactions are grouped by the KEGG pathway of their KEGG reaction, so a group may be only a fragment of its pathway. Arrows are two-way because the pipeline did not curate directions.

1. 4-carboxymethylenebut-2-en-4-olide lactonohydrolase (MNXR60298_i), EC 3.1.1.45
   H2O + trans-dienelactone <=> H(+) + maleylacetate  (intracellular)
   Genes: Dd586_0177 or MetaCyc_GHDW_2696_MONOMER or MetaCyc_GHDW_3459_MONOMER or MetaCyc_GHDW_3585_MONOMER or MetaCyc_GHDW_177_MONOMER

2. 4-Carboxymethylenebut-2-en-4-olide lactonohydrolase (MNXR10798_i), EC 3.1.1.45
   H2O + 4-carboxylatomethylenebut-2-en-4-olide <=> H(+) + maleylacetate  (intracellular)
   Genes: Dd586_0177 or MetaCyc_GHDW_2696_MONOMER or MetaCyc_GHDW_3459_MONOMER or MetaCyc_GHDW_3585_MONOMER or MetaCyc_GHDW_177_MONOMER

3. 4-carboxymethylenebut-2-en-4-olide lactonohydrolase (MNXR60296_i), EC 3.1.1.45
   H2O + 2,5-dichloro-trans-dienelactone <=> H(+) + 2,5-dichloro-4-oxohex-2-enedioate(2-)  (intracellular)
   Genes: Dd586_0177

4. R05511 (MNXR16163_i), EC 3.1.1.45
   H2O + cis-2-chloro-4-carboxylatomethylenebut-2-en-1,4-olide <=> H(+) + 2-chloromaleylacetate  (intracellular)
   Genes: Dd586_0177

5. Protoanemonin lactonohydrolase (MNXR41907_i), EC 3.1.1.45
   H2O + protoanemonin <=> H(+) + cis-Acetylacrylate  (intracellular)
   Genes: Dd586_0177

6. 2,3,5-trichlorodienelactone lactonohydrolase (MNXR61046_i), EC 3.1.1.45
   H2O + 2,3,5-Trichlorodienelactone <=> H(+) + 2,3,5-trichloromaleylacetic acid  (intracellular)
   Genes: Dd586_0177